1496.5993.PATRIC.KEGGprot.bhi (csbl/cdifficile_diet_interactions): Riboflavin metabolism
Organism: an organism or community that the file does not name
10 reactions and 16 genes.
The model file names no subsystems; reactions are grouped by the subsystem or pathway that their identifiers have in BiGG, VMH, KEGG or MetaCyc, so a group may be only a fragment of its pathway.
Identifiers like erm:EYR00_04730 are KEGG genes, often of other species, which seem to stand in for this genome's matching genes.

reaction | equation | compartment | EC | gene rule | PMID
5-amino-6-(5-phosphoribitylamino)uracil phosphatase | 5-Amino-6--5-phosphoribitylaminouracil + H2O => 4--1-D-Ribitylamino-5-aminouracil + Phosphate | cytosol | 3.1.3.-, 3.1.3.104 | erm:EYR00_04730 or vhl:BME96_15615 or fpd:CTM68_09610 or bha:BH0497 or bso:BSNT_06749 or ebm:SG0102_09960 or sje:AAV35_001515 | -
5-amino-6-(D-ribitylamino)uracil butanedionetransferase | 4--1-D-Ribitylamino-5-aminouracil + 3-4-dihydroxy-2-butanone4-phosphate => 2 H2O + Phosphate + H+ + 6-7-Dimethyl-8--1-D-ribityllumazine | cytosol | 2.5.1.78 | cdf:CD630_16970 | -
6,7-Dimethyl-8-(1-D-ribityl)lumazine:6,7-dimethyl-8-(1-D-ribityl) | 2 6-7-Dimethyl-8--1-D-ribityllumazine + H+ => Riboflavin + 4--1-D-Ribitylamino-5-aminouracil | cytosol | 2.5.1.9 | cdf:CD630_16990 | -
ATP:riboflavin 5'-phosphotransferase | Riboflavin + ATP <=> ADP + FMN | cytosol | 2.7.1.26 | sbr:SY1_23010 or cdf:CD630_13150 or fsa:C5Q98_01020 or fpla:A4U99_08190 | -
ATP:FMN adenylyltransferase | ATP + FMN => FAD + PPi | cytosol | 2.7.7.2 | sbr:SY1_23010 or cdf:CD630_13150 or fsa:C5Q98_01020 or fpla:A4U99_08190 | -
Fmn Hydrolase | H2O + FMN => Phosphate + H+ + Riboflavin | cytosol | 3.1.3.-, 3.1.3.102, 3.1.3.2 | erm:EYR00_04730 or ebm:SG0102_09960 | -
3,4-Dihydroxy-2-butanone 4-phosphate synthase | D-Ribulose5-phosphate => 3-4-dihydroxy-2-butanone4-phosphate + Formate + H+ | cytosol | 4.1.99.12 | cdf:CD630_16980 | -
GTP 7,8-8,9-dihydrolase (diphosphate-forming) | 3 H2O + GTP => 2,5-Diamino-6-(5'-phosphoribosylamino)-4-pyrimidineone + PPi + Formate + 3 H+ | cytosol | 3.5.4.25 | cdf:CD630_16980 or arn:CGK93_10245 | -
2,5-Diamino-6-hydroxy-4-(5-phosphoribosylamino)-pyrimidine 2-aminohydrolase | H2O + H+ + 2,5-Diamino-6-(5'-phosphoribosylamino)-4-pyrimidineone => 5-Amino-6--5-phosphoribosylaminouracil + NH3 | cytosol | 3.5.4.26 | cdf:CD630_17000 | -
5-Amino-6-(5-Phosphoribitylamino)Uracil:Nadp+ 1'-Oxidoreductase | NADP + 5-Amino-6--5-phosphoribitylaminouracil <=> NADPH + H+ + 5-Amino-6--5-phosphoribosylaminouracil | cytosol | 1.1.1.193 | cdf:CD630_17000 | -